Path2Models BMID000000141292: Taurine and hypotaurine metabolism
Organism: Corynebacterium diphtheriae (strain PW8)
4 reactions and 6 genes.
The model assigns no subsystems; reactions are grouped by the KEGG pathway of their KEGG reaction, so a group may be only a fragment of its pathway. Arrows are two-way because the pipeline did not curate directions.

- CoA + acetyl phosphate(2-) <=> acetyl-CoA(4-) + phosphate in the intracellular. acetyl-CoA:phosphate acetyltransferase (EC 2.3.1.8), encoded by CDPW8_2024 or MetaCyc_GHZP_2070_MONOMER.
- acetyl phosphate(2-) + ADP <=> acetate + ATP in the intracellular. ATP:acetate phosphotransferase (EC 2.7.2.1, 2.7.2.15), encoded by CDPW8_2023 or MetaCyc_GHZP_2069_MONOMER.
- H2O + NAD(+) + L-glutamate <=> H(+) + NADH(2-) + NH4(+) + 2-oxoglutarate in the intracellular. L-glutamate:NAD+ oxidoreductase (deaminating) (EC 1.4.1.2, 1.4.1.3, 1.4.1.4), encoded by CDPW8_1536.
- H2O + L-alanine zwitterion + NAD(+) <=> H(+) + NADH(2-) + NH4(+) + pyruvate in the intracellular. L-Alanine:NAD+ oxidoreductase (deaminating) (EC 1.4.1.1), encoded by CDPW8_2106.

Genes: CDPW8_2024, MetaCyc_GHZP_2070_MONOMER, CDPW8_2023, MetaCyc_GHZP_2069_MONOMER, CDPW8_1536, CDPW8_2106